Purine synthesis in Paenibacillus lactis 154
Subsystem of AGORA 1.03 Paenibacillus lactis 154, a genome-scale metabolic model of Paenibacillus lactis 154. It holds 12 reactions and 14 genes.

1. adenylsuccinate lyase (ADSL1r), EC 4.3.2.2
   N6-(1,2-Dicarboxyethyl)-AMP <=> AMP + Fumarate  (cytosol)
   Genes: 743719.3.peg.5688

2. adenylosuccinate lyase (ADSL2r), EC 4.3.2.2
   (S)-2-[5-Amino-1-(5-phospho-D-ribosyl)imidazole-4-carboxamido]succinate <=> 5-Amino-1-(5-Phospho-D-ribosyl)imidazole-4-carboxamide + Fumarate  (cytosol)
   Genes: 743719.3.peg.5688

3. Phosphoribosylaminoimidazolecarboxamide Formyltransferase (AICART), EC 2.1.2.3
   10-Formyltetrahydrofolate + 5-Amino-1-(5-Phospho-D-ribosyl)imidazole-4-carboxamide <=> 5-Formamido-1-(5-phospho-D-ribosyl)imidazole-4-carboxamide + 5,6,7,8-Tetrahydrofolate  (cytosol)
   Genes: 743719.3.peg.5678

4. IMP Cyclohydrolase (IMPC), EC 2.1.2.3, 3.5.4.10
   Water + IMP <=> 5-Formamido-1-(5-phospho-D-ribosyl)imidazole-4-carboxamide  (cytosol)
   Genes: 743719.3.peg.5678

5. Glutamine Phosphoribosyldiphosphate Amidotransferase (GLUPRT), EC 2.4.2.14
   L-glutamine + Water + 5-Phospho-alpha-D-ribose 1-diphosphate => L-glutamate(1-) + Diphosphate + 5-Phospho-beta-D-ribosylamine  (cytosol)
   Genes: 743719.3.peg.5682

6. phosphoribosylglycinamide synthetase (PRAGS)
   ATP + Glycine + 5-Phospho-beta-D-ribosylamine => ADP + N1-(5-Phospho-D-ribosyl)glycinamide + proton + hydrogenphosphate  (cytosol)
   Genes: 743719.3.peg.5677

7. phosphoribosylglycinamide formyltransferase, irreversible (GARFTi)
   10-Formyltetrahydrofolate + N1-(5-Phospho-D-ribosyl)glycinamide => N2-Formyl-N1-(5-phospho-D-ribosyl)glycinamide + proton + 5,6,7,8-Tetrahydrofolate  (cytosol)
   Genes: 743719.3.peg.2975 or 743719.3.peg.5679

8. Phosphoribosylformylglycinamidine Synthase (PRFGS), EC 6.3.5.3
   ATP + N2-Formyl-N1-(5-phospho-D-ribosyl)glycinamide + L-glutamine + Water => ADP + 2-(Formamido)-N1-(5-phospho-D-ribosyl)acetamidine + L-glutamate(1-) + proton + hydrogenphosphate  (cytosol)
   Genes: 743719.3.peg.5683 or 743719.3.peg.5684 or 743719.3.peg.5685

9. phosphoribosylaminoimidazole synthase (PRAIS), EC 6.3.3.1
   ATP + 2-(Formamido)-N1-(5-phospho-D-ribosyl)acetamidine => ADP + 5-amino-1-(5-phospho-D-ribosyl)imidazole + 2 proton + hydrogenphosphate  (cytosol)
   Genes: 743719.3.peg.5680

10. Phosphoribosylaminoimidazole carboxylase (AIRC4)
   5-amino-1-(5-phospho-D-ribosyl)imidazole + ATP + Bicarbonate => 5-amino-1-(5-phospho-D-ribosyl)imidazole-4-carboxylate + ADP + proton + hydrogenphosphate  (cytosol)
   Genes: 743719.3.peg.5689 or 743719.3.peg.5690

11. phosphoribosylaminoimidazolesuccinocarboxamide synthase (PRASCSi), EC 6.3.2.6
   5-amino-1-(5-phospho-D-ribosyl)imidazole-4-carboxylate + L-aspartate(1-) + ATP => (S)-2-[5-Amino-1-(5-phospho-D-ribosyl)imidazole-4-carboxamido]succinate + ADP + proton + hydrogenphosphate  (cytosol)
   Genes: 743719.3.peg.5686

12. GAR transformylase-T (GART), EC 2.1.2, 2.1.2.-
   ATP + Formate + N1-(5-Phospho-D-ribosyl)glycinamide => ADP + N2-Formyl-N1-(5-phospho-D-ribosyl)glycinamide + proton + hydrogenphosphate  (cytosol)
   Genes: g.27495.CDS.3286

Genes: 743719.3.peg.5688, 743719.3.peg.5678, 743719.3.peg.5689, 743719.3.peg.5690, 743719.3.peg.2975, 743719.3.peg.5679, g.27495.CDS.3286, 743719.3.peg.5682, 743719.3.peg.5677, 743719.3.peg.5680, 743719.3.peg.5686, 743719.3.peg.5683, 743719.3.peg.5684, 743719.3.peg.5685